Pyrimidine synthesis in Escherichia coli 2875150
Subsystem of AGORA2 Escherichia coli 2875150, a genome-scale metabolic model of Escherichia coli 2875150, version 2.01. It holds 23 reactions and 22 genes.

reaction | equation | compartment | EC | gene rule | PMID
CBPS: Carbamoyl-Phosphate Synthase (Glutamine-Hydrolysing) | 2 ATP + L-glutamine + H2O + Bicarbonate → 2 ADP + Carbamoyl phosphate + L-glutamate + 2 H+ + phosphate | cytosol | 6.3.5.5 | 1116036.3.440_4.peg or 1116036.3.441_1.peg | -
ASPCT: aspartate carbamoyltransferase | L-aspartate + Carbamoyl phosphate → N-Carbamoyl-L-aspartate + H+ + phosphate | cytosol | 2.1.3.2 | 1116036.3.5102_5.peg | -
DHORTS: Dihydroorotase | (S)-dihydroorotate + H2O ⇌ N-Carbamoyl-L-aspartate + H+ | cytosol | 3.5.2.3 | 1116036.3.1562_6.peg | -
CTPS2: CTP Synthase (Glutamine) | ATP + L-glutamine + H2O + UTP → ADP + CTP + L-glutamate + 2 H+ + phosphate | cytosol | 6.3.4.2 | 1116036.3.3484_19.peg | -
DHORD2: dihydoorotic acid dehydrogenase (quinone8) | (S)-dihydroorotate + Ubiquinone-8 → Orotate + Ubiquinol-8 | cytosol | 1.3.5.2 | 1116036.3.1447_12.peg | -
OROTPT: Orotidine-5-phosphate pyrophosphate phosphoribosyltransferase | Orotate + 5-Phospho-alpha-D-ribose 1-diphosphate → Orotidine 5-phosphate + Diphosphate | cytosol | 2.4.2.10 | 1116036.3.4425_13.peg | -
OMPDC: Orotidine-5-Phosphate Decarboxylase | H+ + Orotidine 5-phosphate → CO2 + UMP | cytosol | 4.1.1.23 | 1116036.3.1912_14.peg | -
DHORD5: dihydroorotic acid (menaquinone-8) | (S)-dihydroorotate + Menaquinone 8 → Menaquinol 8 + Orotate | cytosol | 1.3.5.2 | 1116036.3.1447_12.peg | -
URIK1: Uridine Kinase (ATP:Uridine) | ATP + Uridine → ADP + H+ + UMP | cytosol | 2.7.1.213, 2.7.1.48 | EC2875150_RS11535 or WP_001369718.1 or (EC2875150_RS08225 or WP_001400933.1) | -
URIK10: cytidine kinase (dCTP:Cytidine) | Cytidine + dCTP → CMP + dCDP + H+ | cytosol | 2.7.1.48 | EC2875150_RS11535 or (WP_001400933.1 or EC2875150_RS08225) | -
URIK11: cytidine kinase (dUTP:Cytidine) | Cytidine + dUTP → CMP + dUDP + H+ | cytosol | 2.7.1.48 | EC2875150_RS11535 or (WP_001400933.1 or EC2875150_RS08225) | -
URIK12: cytidine kinase (dATP:Cytidine) | Cytidine + dATP → CMP + dADP + H+ | cytosol | 2.7.1.48 | EC2875150_RS11535 or (EC2875150_RS08225 or WP_001400933.1) | -
URIK13: cytidine kinase (dGTP:Cytidine) | Cytidine + dGTP → CMP + dGDP + H+ | cytosol | 2.7.1.48 | EC2875150_RS11535 or (WP_001400933.1 or EC2875150_RS08225) | -
URIK14: cytidine kinase (dTTP:Cytidine) | Cytidine + dTTP → CMP + dTDP + H+ | cytosol | 2.7.1.48 | EC2875150_RS11535 or (WP_001400933.1 or EC2875150_RS08225) | -
URIK2: uridine kinase (GTP:Uridine) | GTP + Uridine → GDP + H+ + UMP | cytosol | 2.7.1.48 | EC2875150_RS11535 or WP_001369718.1 or (EC2875150_RS08225 or WP_001400933.1) | -
URIK3: uridine kinase (ITP:Uridine) | ITP(3-) + Uridine → H+ + IDP(3-) + UMP | cytosol | 2.7.1.48 | EC2875150_RS11535 or WP_001369718.1 or (EC2875150_RS08225 or WP_001400933.1) | -
URIK4: uridine kinase (UTP:Uridine) | Uridine + UTP → H+ + UDP + UMP | cytosol | 2.7.1.48 | EC2875150_RS11535 or (WP_001400933.1 or EC2875150_RS08225) | -
URIK5: uridine kinase (dCTP:Uridine) | dCTP + Uridine → dCDP + H+ + UMP | cytosol | 2.7.1.48 | EC2875150_RS11535 or (EC2875150_RS08225 or WP_001400933.1) | -
URIK6: uridine kinase (dUTP:Uridine) | dUTP + Uridine → dUDP + H+ + UMP | cytosol | 2.7.1.48 | EC2875150_RS11535 or (WP_001400933.1 or EC2875150_RS08225) | -
URIK7: uridine kinase (dATP:Uridine) | dATP + Uridine → dADP + H+ + UMP | cytosol | 2.7.1.48 | EC2875150_RS11535 or (EC2875150_RS08225 or WP_001400933.1) | -
URIK8: uridine kinase (dGTP:Uridine) | dGTP + Uridine → dGDP + H+ + UMP | cytosol | 2.7.1.48 | EC2875150_RS11535 or (EC2875150_RS08225 or WP_001400933.1) | -
URIK9: uridine kinase (dTTP:Uridine) | dTTP + Uridine → dTDP + H+ + UMP | cytosol | 2.7.1.48 | EC2875150_RS11535 or (EC2875150_RS08225 or WP_001400933.1) | -
YUMPS: yUMP synthetase | alpha-D-Ribose 5-phosphate + uracil ⇌ H2O + Pseudouridine 5-phosphate | cytosol | 4.2.1.70 | (EC2875150_RS06115 and EC2875150_RS10270) or (EC2875150_RS15580 and EC2875150_RS22010 and EC2875150_RS16305 and EC2875150_RS11020 and (EC2875150_RS16910 or WP_000846329.1) and (WP_000079100.1 or EC2875150_RS09110)) | -